Escherichia coli W3110 SEED model (ModelSEED/ProjectNotebooks): Deoxyribose and Deoxynucleoside Catabolism
Organism: Escherichia coli str. K-12 substr. W3110
6 reactions and 4 genes.

1. Deoxyguanosine:orthophosphate ribosyltransferase, EC 2.4.2.1
   Phosphate + H+ + Deoxyguanosine ⇌ Guanine + deoxyribose-1-phosphate  (cytosol)
   Genes: peg.4208

2. Deoxyadenosine:orthophosphate ribosyltransferase, EC 2.4.2.1
   Phosphate + H+ + Deoxyadenosine ⇌ Adenine + deoxyribose-1-phosphate  (cytosol)
   Genes: peg.4208

3. 2-Deoxy-D-ribose 1-phosphate 1,5-phosphomutase, EC 5.4.2.7
   deoxyribose-1-phosphate ⇌ deoxyribose-5-phosphate  (cytosol)
   Genes: peg.4207

4. 2-Deoxy-D-ribose-5-phosphate acetaldehyde-lyase, EC 4.1.2.4
   deoxyribose-5-phosphate ⇌ Acetaldehyde + Glyceraldehyde3-phosphate  (cytosol)
   Genes: peg.4205

5. Deoxyribokinase, EC 2.7.1.15
   ADP + deoxyribose-5-phosphate ⇌ ATP + Thyminose  (cytosol)
   Genes: peg.3371

6. D-Ribose 1,5-phosphomutase, EC 5.4.2.2
   Ribose 1-phosphate ⇌ ribose-5-phosphate  (cytosol)
   Genes: peg.4207